One subsystem of EMBL GEMs Staphylococcus simulans FDAARGOS 124, a genome-scale metabolic model of Staphylococcus simulans FDAARGOS 124: 3 reactions and 3 genes.
The model file names no subsystems; reactions are grouped by the subsystem or pathway that their identifiers have in BiGG, VMH, KEGG or MetaCyc, so a group may be only a fragment of its pathway.

1. 2-oxoisovalerate dehydrogenase (acylating; 4-methyl-2-oxopentaoate), EC 1.2.1.25
   4-Methyl-2-oxopentanoate + CoA + NAD+ → CO2 + NADH + Isovaleryl-CoA  (cytosol)
   Genes: WP_002481009.1 and WP_002481010.1 and WP_061054711.1

2. 2-oxoisovalerate dehydrogenase (acylating; 3-methyl-2-oxobutanoate), EC 1.2.1.25
   3-Methyl-2-oxobutanoate + CoA + NAD+ → CO2 + NADH + Isobutyryl-CoA  (cytosol)
   Genes: WP_002481009.1 and WP_002481010.1 and WP_061054711.1

3. 2-oxoisovalerate dehydrogenase (acylating; 3-methyl-2-oxopentanoate), EC 1.2.1.25
   (S)-3-Methyl-2-oxopentanoate + CoA + NAD+ → CO2 + NADH + 2-Methylbutanoyl-CoA  (cytosol)
   Genes: WP_002481009.1 and WP_002481010.1 and WP_061054711.1

Subsystem: Valine, leucine and isoleucine degradation